Starch and sucrose metabolism - Sphingomonas sp. So64.6b
KEGG pathway spso00500
Organism: Sphingomonas sp. So64.6b (Prokaryotes > Bacteria > Alphaproteobacteria > Sphingomonas)
Projected from a reference pathway through KEGG orthologs, so not all of it need apply to this organism.
Only part of this genome's gene assignments is listed here.
Class: Metabolism > Carbohydrate metabolism

Reactions:
- D-Glucose 1-phosphate => UDP-glucose. UTP + D-Glucose 1-phosphate <=> Diphosphate + UDP-glucose (R00289, EC 2.7.7.9). Catalysed by UTP--glucose-1-phosphate uridylyltransferase: galU (G4G27_10850).
- D-Glucose => D-Glucose 6-phosphate. ATP + D-Glucose <=> ADP + D-Glucose 6-phosphate (R00299, EC 2.7.1.2). Catalysed by glucokinase: glk (G4G27_07430).
- alpha,alpha-Trehalose => D-Glucose. alpha,alpha-Trehalose + H2O <=> 2 D-Glucose (R00010, EC 3.2.1.28). Catalysed by alpha,alpha-trehalase: treA (G4G27_16345).
- D-Glucose 6-phosphate <=> D-Fructose 6-phosphate (R00771, EC 5.3.1.9). Catalysed by glucose-6-phosphate isomerase: pgi (G4G27_00415).
- Cellobiose => D-Glucose. Cellobiose + H2O <=> 2 D-Glucose (R00306, EC 3.2.1.21). Catalysed by beta-glucosidase: G4G27_11155, G4G27_15515; beta-glucosidase: G4G27_23235.
- Cellodextrin => Cellobiose + D-Glucose. Cellodextrin + (n-2) H2O <=> (n-2) D-Glucose + Cellobiose (R02887, EC 3.2.1.21). Catalysed by beta-glucosidase: G4G27_11155, G4G27_15515; beta-glucosidase: G4G27_23235.
- beta-D-Glucoside => D-Glucose. beta-D-Glucoside + H2O <=> D-Glucose + ROH (R03527, EC 3.2.1.21). Catalysed by beta-glucosidase: G4G27_11155, G4G27_15515; beta-glucosidase: G4G27_23235.
